Transport, glyoxysome in an organism or community that the file does not name
Subsystem of PP2016-00593DR3_Data3Model_Photoautotrophy (Apolinario8/UC_projeto), a genome-scale metabolic model of an organism or community that the file does not name. It holds 12 reactions and 7 genes.
The model file names no subsystems; reactions are grouped by the subsystem or pathway that their identifiers have in BiGG, VMH, KEGG or MetaCyc, so a group may be only a fragment of its pathway.

reaction | equation | compartment | EC | gene rule | PMID
2PGLYCtx: 2-Phosphoglycolate transport via passive diffusion, glyoxysomal | 2-Phosphoglycolate [glyoxysome] <-> 2-Phosphoglycolate [cytoplasm] | several | - | - | -
ACCOAtx: Acetyl-CoA:CoA antiporter, glyoxysomal | Acetyl-CoA [cytoplasm] + Coenzyme A [glyoxysome] <-> Acetyl-CoA [glyoxysome] + Coenzyme A [cytoplasm] | several | - | maker_Scaffold_645-augustus-gene-0.44 | -
ASNtx: Asparagine/H+ symporter, glyoxysomal | L-Asparagine [cytoplasm] + H+ [cytoplasm] <-> L-Asparagine [glyoxysome] + 2 H+ [glyoxysome] | several | - | maker_Scaffold_1280-augustus-gene-0.132 | -
ASPtx: Amino acid transporter (asp-L), glyoxysomal | L-Aspartate [glyoxysome] + H+ [glyoxysome] <-> L-Aspartate [cytoplasm] + H+ [cytoplasm] | several | - | maker_Scaffold_313-snap-gene-0.153 | -
CITx: citrate transport, glyoxysome | Citrate [cytoplasm] <-> Citrate [glyoxysome] | several | - | - | -
FA40COAabcp: fatty acyl-CoA peroxisomal transport via ABC system (4:0) | ATP [cytoplasm] + Butanoyl-CoA [glyoxysome] + H2O [cytoplasm] -> ADP [cytoplasm] + Butanoyl-CoA [cytoplasm] + H+ [cytoplasm] + Phosphate [cytoplasm] | several | - | - | -
FORtxi: formate transport out via proton symport, glyoxysomal | Formate [glyoxysome] + H+ [glyoxysome] -> Formate [cytoplasm] + H+ [cytoplasm] | several | - | maker_Scaffold_134-augustus-gene-0.162 | -
10FTHFtx: 10-Formyltetrahydrofolate glyoxysomal transport via diffusion | 10-Formyltetrahydrofolate [cytoplasm] <-> 10-Formyltetrahydrofolate [glyoxysome] | several | - | - | -
ALANA1tx: Neutral amino acid transporter (ala-L), glyoxysomal | L-Alanine [cytoplasm] + Sodium [cytoplasm] <-> L-Alanine [glyoxysome] + Sodium [glyoxysome] | several | - | genemark_Scaffold_243-abinit-gene-0.28 | -
ALAtx: Amino acid transporter (ala-L), glyoxysomal | L-Alanine [cytoplasm] + H+ [cytoplasm] <-> L-Alanine [glyoxysome] + H+ [glyoxysome] | several | - | maker_Scaffold_97-snap-gene-0.144 | -
GLYtx: Amino acid transporter (gly), glyoxysomal | Glycine [cytoplasm] + H+ [cytoplasm] <-> Glycine [glyoxysome] + H+ [glyoxysome] | several | - | maker_Scaffold_97-snap-gene-0.144 | -
METHFtx: 5,10-Methenyltetrahydrofolate uptake carrier, glyoxysome | 5,10-Methenyltetrahydrofolate [cytoplasm] <-> H+ [glyoxysome] + 5,10-Methenyltetrahydrofolate [glyoxysome] | several | - | maker_Scaffold_300-augustus-gene-0.50 | -

Genes: maker_Scaffold_645-augustus-gene-0.44, maker_Scaffold_1280-augustus-gene-0.132, maker_Scaffold_313-snap-gene-0.153, maker_Scaffold_134-augustus-gene-0.162, genemark_Scaffold_243-abinit-gene-0.28, maker_Scaffold_97-snap-gene-0.144, maker_Scaffold_300-augustus-gene-0.50